A KEGG organism pathway
Organism: Polaromonas sp. Pch-P (Prokaryotes > Bacteria > Betaproteobacteria > Polaromonas)
Projected from a reference pathway through KEGG orthologs, so not all of it need apply to this organism.

## Reactions
- Salicylate => 2,5-Dihydroxybenzoate. Salicylate + NADH + Oxygen + H+ <=> 2,5-Dihydroxybenzoate + NAD+ + H2O (R07709, EC 1.14.13.172). Catalysed by salicylate 5-hydroxylase large subunit: F7R28_16545; salicylate 5-hydroxylase small subunit: F7R28_16540.
- Salicylate => 2,5-Dihydroxybenzoate. Salicylate + NADPH + Oxygen + H+ <=> 2,5-Dihydroxybenzoate + NADP+ + H2O (R07710, EC 1.14.13.172). Catalysed by salicylate 5-hydroxylase large subunit: F7R28_16545; salicylate 5-hydroxylase small subunit: F7R28_16540.
- 1-Hydroxymethylnaphthalene => 1-Naphthaldehyde. 1-Hydroxymethylnaphthalene + NAD+ <=> 1-Naphthaldehyde + NADH + H+ (R06917, EC 1.1.1.1). Catalysed by S-(hydroxymethyl)glutathione dehydrogenase / alcohol dehydrogenase: F7R28_16200.
- (2-Naphthyl)methanol => 2-Naphthaldehyde. (2-Naphthyl)methanol + NAD+ <=> 2-Naphthaldehyde + NADH + H+ (R06927, EC 1.1.1.1). Catalysed by S-(hydroxymethyl)glutathione dehydrogenase / alcohol dehydrogenase: F7R28_16200.

This pathway is Naphthalene degradation - Polaromonas sp. Pch-P.
KEGG pathway poo00626
Class: Metabolism > Xenobiotics biodegradation and metabolism
